AGORA2 Escherichia coli HM605: Plant polysaccharide degradation
Organism: Escherichia coli HM605
5 reactions and 4 genes.

reaction | equation | compartment | EC | gene rule | PMID
ABGAFT: UDP-apiose:apigenin 7-O-beta-D-glucoside 2-O-beta-D-apiofuranosyltransferase | Apigenin 7-O-beta-D-glucoside + UDP-apiose ⇌ Apigenin 7-O-[beta-D-apiosyl-(1->2)-beta-D-glucoside] + proton + UDP | cytosol | - | ECHM_RS04700 | -
ARABPT: ATP:L-arabinose 1-phosphotransferase | L-arabinose + ATP ⇌ ADP + beta-L-Arabinose 1-phosphate | cytosol | - | ECHM_RS10275 or WP_000144110.1 | -
GALS3: a-galactosidase (melibiose) | Water + Melibiose → D-Galactose + D-glucose | cytosol | 3.2.1.22 | ECHM_RS09005 | -
STYSGH: a-galactosidase (stachyose) | Water + Stachyose ⇌ D-Galactose + Raffinose | cytosol | 3.2.1.22 | ECHM_RS09005 | -
RAFGH: Raffinose galactohydrolase | Water + Raffinose → D-Galactose + Sucrose | cytosol | 3.2.1.22 | ECHM_RS09005 | -